Selenocompound metabolism - Thermotoga maritima Tma100
KEGG pathway tmq00450
Organism: Thermotoga maritima Tma100 (Prokaryotes > Bacteria > Thermotogota > Thermotoga)
Projected from a reference pathway through KEGG orthologs, so not all of it need apply to this organism.
Class: Metabolism > Metabolism of other amino acids

## Reactions
L-Selenocysteine => L-Alanine + Hydrogen selenide. L-Selenocysteine + Reduced acceptor <=> Hydrogen selenide + L-Alanine + Acceptor (R03599, EC 4.4.1.16). Catalysed by cysteine desulfurase / selenocysteine lyase: THMB_1397.
Selenohomocysteine => L-Selenomethionine. Selenohomocysteine + 5-Methyltetrahydropteroyltri-L-glutamate <=> L-Selenomethionine + Tetrahydropteroyltri-L-glutamate (R09365, EC 2.1.1.13, 2.1.1.14). Catalysed by 5-methyltetrahydrofolate--homocysteine methyltransferase: THMB_0275; 5-methyltetrahydropteroyltriglutamate--homocysteine methyltransferase: THMB_1312.
L-Selenomethionine => Selenomethionyl-tRNA(Met). ATP + L-Selenomethionine + tRNA(Met) <=> AMP + Diphosphate + Selenomethionyl-tRNA(Met) (R04773, EC 6.1.1.10). Catalysed by methionyl-tRNA synthetase: THMB_1107.
Selenite => Hydrogen selenide. Hydrogen selenide + 3 NADP+ + 3 H2O <=> Selenite + 3 NADPH + 5 H+ (R03596, EC 1.8.1.9). Catalysed by thioredoxin reductase (NADPH): THMB_0891, THMB_0129.
Methylselenic acid => Methaneselenol. 2 NADPH + 2 H+ + Methylselenic acid <=> 2 NADP+ + 2 H2O + Methaneselenol (R09372, EC 1.8.1.9). Catalysed by thioredoxin reductase (NADPH): THMB_0891, THMB_0129.
